Thiamine metabolism in Acinetobacter baumannii AB 2007 16 25 01 7
Subsystem of AGORA2 Acinetobacter baumannii AB 2007 16 25 01 7, a genome-scale metabolic model of Acinetobacter baumannii AB 2007 16 25 01 7, version 2.01. It holds 13 reactions and 14 genes.

1. 4-amino-5-hydroxymethyl-2-methylpyrimidine synthetase
   5-amino-1-(5-phospho-D-ribosyl)imidazole + Water => 4-Amino-5-hydroxymethyl-2-methylpyrimidine + glycolaldehyde + 0.5 O2 + hydrogenphosphate  (cytosol)
   Genes: B749_RS0100150

2. hydroxymethylpyrimidine kinase (ATP), EC 2.7.1.49
   4-Amino-5-hydroxymethyl-2-methylpyrimidine + ATP => 4-Amino-2-methyl-5-phosphomethylpyrimidine + ADP + proton  (cytosol)
   Genes: B749_RS0107010

3. phosphomethylpyrimidine kinase, EC 2.7.4.7
   4-Amino-2-methyl-5-phosphomethylpyrimidine + ATP => 2-Methyl-4-amino-5-hydroxymethylpyrimidine diphosphate + ADP  (cytosol)
   Genes: 1221253.3.1362_18.peg

4. thiamine-phosphate diphosphorylase, EC 2.5.1.3
   2-Methyl-4-amino-5-hydroxymethylpyrimidine diphosphate + 4-Methyl-5-(2-phosphoethyl)-thiazole + proton => Diphosphate + Thiamin monophosphate  (cytosol)
   Genes: B749_RS0103735

5. thiamine-phosphate kinase, EC 2.7.4.16
   ATP + Thiamin monophosphate => ADP + Thiamine diphosphate  (cytosol)
   Genes: B749_RS0111460

6. Thiamine-phosphate diphosphorylase
   2-Methyl-4-amino-5-hydroxymethylpyrimidine diphosphate + 4-Methyl-5-[2-(phosphonooxy)ethyl]-1,3-thiazole-2-carboxylate + 2 proton <=> Carbon dioxide + Diphosphate + Thiamin monophosphate  (cytosol)
   Genes: 1221253.3.724_5.peg

7. 4-amino-2-methyl-5-phosphomethylpyrimidine synthetase
   5-amino-1-(5-phospho-D-ribosyl)imidazole + Water + Nicotinamide adenine dinucleotide => 4-Amino-2-methyl-5-phosphomethylpyrimidine + 2 Formate + 3 proton + Nicotinamide adenine dinucleotide - reduced  (cytosol)

8. 4-amino-2-methyl-5-phosphomethylpyrimidine synthetase
   5-amino-1-(5-phospho-D-ribosyl)imidazole + S-Adenosyl-L-methionine => 4-Amino-2-methyl-5-phosphomethylpyrimidine + carbon monoxide + 5-Deoxyadenosine + Formate + 2 proton + L-methionine  (cytosol)
   Genes: 1221253.3.23_16.peg

9. Glycine oxidase, EC 1.4.3.19
   Glycine + O2 => Hydrogen peroxide + Iminoglycine  (cytosol)
   Genes: 1221253.3.1488.peg

10. Thiazole synthase
   1-deoxy-D-xylulose 5-phosphate + Iminoglycine + Thiocarboxy-[ThiS protein] <=> 2-[(2R,5Z)-2-Carboxy-4-methylthiazol-5(2H)-ylidene]ethyl phosphate + 2 Water + proton + [ThiS protein]  (cytosol)
   Genes: 1221253.3.482.peg

11. Glycine oxidase, EC 1.4.3.19, 1.4.3.3
   Glycine + Water + O2 => glyoxylate + Hydrogen peroxide + Ammonium  (cytosol)
   Genes: B749_RS0107645

12. hydroxyethylthiazole kinase, EC 2.7.1.50
   4-Methyl-5-(2-hydroxyethyl)-thiazole + ATP => 4-Methyl-5-(2-phosphoethyl)-thiazole + ADP + proton  (cytosol)
   Genes: B749_RS0117960

13. thiazole phosphate synthesis
   ATP + L-cysteine + 1-deoxy-D-xylulose 5-phosphate + L-tyrosine => 4-Hydroxy-benzyl alcohol + 4-Methyl-5-(2-phosphoethyl)-thiazole + L-alanine + AMP + Carbon dioxide + Water + proton + Diphosphate  (cytosol)
   Genes: B749_RS0102510 and unknown gene and B749_RS0109115 and B749_RS0102505 and unknown genes